One subsystem of Lactobacillus coryniformis subsp coryniformis KCTC 3167 (ModelSEED/AGORA2_models), a genome-scale metabolic model of Loigolactobacillus coryniformis: 16 reactions and 11 genes.
The model file names no subsystems; reactions are grouped by the subsystem or pathway that their identifiers have in BiGG, VMH, KEGG or MetaCyc, so a group may be only a fragment of its pathway.

1. (R)-2,3-Dihydroxy-3-methylpentanoate:NADP+ oxidoreductase, EC 1.1.1.86
   (R)-2,3-Dihydroxy-3-methylpentanoate + NADP+ <=> (R)-3-Hydroxy-3-methyl-2-oxopentanoate + H+ + NADPH  (cytoplasm)
   Genes: LACCS_RS0105570
   MetaNetX MNXR83171

2. (S)-2-Aceto-2-hydroxybutanoate isomerase, EC 1.1.1.86, 5.4.99.3
   (S)-2-Aceto-2-hydroxybutanoate <=> (R)-3-Hydroxy-3-methyl-2-oxopentanoate  (cytoplasm)
   Genes: LACCS_RS0105570
   MetaNetX MNXR76597

3. dihydroxy-acid dehydratase (2,3-dihydroxy-3-methylbutanoate), EC 4.2.1.9
   (R)-2,3-Dihydroxy-3-methylbutanoate => 3-methyl-2-oxobutanoate + H2O  (cytoplasm)
   Genes: LACCS_RS0105585 or LACCS_RS0109555
   MetaNetX MNXR68691

4. 3-methyl-2-oxobutanoate synthase, EC 2.3.3.13, 4.1.3.12
   3-Carboxy-3-hydroxy-4-methylpentanoate + CoA + H+ <=> 3-methyl-2-oxobutanoate + Acetyl-CoA + H2O  (cytoplasm)
   Genes: LACCS_RS14780
   MetaNetX MNXR3135

5. Valine Transaminase, EC 2.6.1.42, 2.6.1.6
   2-Oxoglutarate + L-valine <=> 3-methyl-2-oxobutanoate + L-glutamate  (cytoplasm)
   Genes: LACCS_RS0105550
   KEGG R01214; MetaNetX MNXR96230

6. Isoleucine Transaminase, EC 2.6.1.42
   2-Oxoglutarate + L-isoleucine <=> 3-methyl-2-oxopentanoate + L-glutamate  (cytoplasm)
   Genes: LACCS_RS0105550
   Rhea 24804; KEGG R02199; MetaNetX MNXR96228

7. Leucine Transaminase, EC 2.6.1.42, 2.6.1.6, 2.6.1.67
   2-Oxoglutarate + L-leucine <=> 4-methyl-2-oxopentanoate + L-glutamate  (cytoplasm)
   Genes: LACCS_RS0105550
   Rhea 18324; KEGG R01090; MetaNetX MNXR96229

8. Dihydroxy-acid dehydratase (2,3-dihydroxy-3-methylpentanoate), EC 4.2.1.9
   (R)-2,3-Dihydroxy-3-methylpentanoate => 3-methyl-2-oxopentanoate + H2O  (cytoplasm)
   Genes: LACCS_RS0105585 or LACCS_RS0109555
   MetaNetX MNXR79704

9. 3-isopropylmalate dehydrogenase (EC 1.1.1.85)
   3-Carboxy-2-hydroxy-4-methylpentanoate + NAD+ <=> 3-Carboxy-4-methyl-2-oxopentanoate + H+ + NADH  (cytoplasm)
   Genes: LACCS_RS0110225
   MetaNetX MNXR3132

10. 3-isopropylmalate dehydratase, EC 4.2.1.33
   3-Carboxy-2-hydroxy-4-methylpentanoate <=> 2-Isopropylmaleate + H2O  (cytoplasm)
   Genes: LACCS_RS0110235 or LACCS_RS0110230 or (LACCS_RS0110230 and LACCS_RS0110235)
   MetaNetX MNXR3134

11. 2-isopropylmalate hydratase, EC 4.2.1.33
   2-Isopropylmaleate + H2O <=> 3-Carboxy-3-hydroxy-4-methylpentanoate  (cytoplasm)
   Genes: LACCS_RS0110235 or LACCS_RS0110230 or (LACCS_RS0110230 and LACCS_RS0110235)
   MetaNetX MNXR3133

12. ketol-acid reductoisomerase (2,3-dihydroxy-3-methylbutanoate), EC 1.1.1.86
   (R)-2,3-Dihydroxy-3-methylbutanoate + NADP+ <=> (S)-2-Acetolactate + H+ + NADPH  (cytoplasm)
   Genes: LACCS_RS0105570
   MetaNetX MNXR69294

13. (S)-2-Acetolactate isomerase, EC 5.4.99.3, 1.1.1.86
   (S)-2-Acetolactate <=> 2-Oxo-3-hydroxyisovalerate  (cytoplasm)
   Genes: LACCS_RS0105570
   MetaNetX MNXR74397

14. ketol-acid reductoisomerase (2,3-dihydroxy-3-methylbutanoate), EC 1.1.1.86
   (R)-2,3-Dihydroxy-3-methylbutanoate + NADP+ <=> 2-Oxo-3-hydroxyisovalerate + H+ + NADPH  (cytoplasm)
   Genes: LACCS_RS0105570
   MetaNetX MNXR74267

15. L-Threonine Deaminase, EC 4.3.1.19
   L-threonine => 2-Oxobutanoate + Ammonium  (cytoplasm)
   Genes: LACCS_RS0105565
   KEGG R00996; MetaNetX MNXR104714

16. (S)-2-Aceto-2-hydroxybutanoate pyruvate-lyase (carboxylating), EC 2.2.1.6
   2-Oxobutanoate + Hydroxy ethyl Thiamin diphosphate <=> (S)-2-Aceto-2-hydroxybutanoate + Thiamine diphosphate  (cytoplasm)
   Genes: LACCS_RS0105580 and LACCS_RS0105575
   MetaNetX MNXR79679

Subsystem: Valine, leucine, and isoleucine metabolism